Leucine degradation in Mus musculus
Subsystem of mitoMAP (repaired Mouse-GEM GPR patch) (james-os/Metabolic-pipeline), a genome-scale metabolic model of Mus musculus. It holds 5 reactions and 18 genes.

reaction | equation | compartment | EC | gene rule | PMID
LEUTAm: LEUTAm L-Leucine + 2-Oxoglutarate --> 4-Methyl-2-oxopentanoate + L-Glutamate | 2-Oxoglutarate + L-Leucine ⇌ 4-Methyl-2-oxopentanoate + L-Glutamate | mitochondrion | 2.6.1.42, 2.6.1.6, 2.6.1.67 | Bcat2 or ENSG00000105552 | -
OIVD1m: OIVD1m 4-Methyl-2-oxopentanoate + NAD+ + CoA -> NADH + CO2 + 3-Methylbutanoyl-CoA | 4-Methyl-2-oxopentanoate + CoA + NAD → CO2 + 3-Methylbutanoyl-CoA + NADH | mitochondrion | 1.2.1, 1.2.1.25 | (Bckdha and Bckdhb and Dbt and Dld) or (ENSG00000248098 and ENSG00000083123 and ENSG00000137992 and ENSG00000091140) | -
r0655: r0655 3-Methylbutanoyl-CoA + Q --> 3-Methylcrotonyl-CoA + QH2 | 3-Methylbutanoyl-CoA + Ubiquinone → 3-Methylcrotonyl-CoA + Ubiquinol | mitochondrion | - | Ivd or ENSG00000128928 | -
MCCCrm: MCCCrm ATP + 3-Methylcrotonyl-CoA + HCO3 ---> ADP + Orthophosphate + 3-Methylglutaconyl-CoA | 3-Methylcrotonyl-CoA + ATP + HCO3- → 3-Methylglutaconyl-CoA + ADP + H + Orthophosphate | mitochondrion | 6.4.1.4 | (Mccc1 and Mccc2) or (ENSG00000078070 and ENSG00000131844) | -
MGCHrm: MGCHrm 3-Methylglutaconyl-CoA + H2O --> (S)-3-Hydroxy-3-methylglutaryl-CoA | 3-Methylglutaconyl-CoA + H2O ⇌ (S)-3-Hydroxy-3-methylglutaryl-CoA | mitochondrion | 4.2.1.18 | Auh or ENSG00000148090 | -

Genes: Bcat2, ENSG00000105552, Bckdha, Bckdhb, Dbt, Dld, ENSG00000248098, ENSG00000083123, ENSG00000137992, ENSG00000091140, Ivd, ENSG00000128928, Mccc1, Mccc2, ENSG00000078070, ENSG00000131844, Auh, ENSG00000148090